Organism: Bos taurus
Category: Metabolite Pathway / Metabolic
Propagated by homology from SMP0016121

Summary
A triglyceride (TG, triacylglycerol, TAG, or triacylglyceride) is an ester derived from glycerol and three fatty acids. Triglycerides are the main constituents of body fat in humans and other animals, as well as vegetable fat. They are also present in the blood to enable the bidirectional transference of adipose fat and blood glucose from the liver, and are a major component of human skin oils. (Wikipedia) De novo biosynthesis of triglycerides is also known as the phosphatidic acid pathway, and it is mainly associated with the liver and adipose tissue. All membrane-localized enzymes are coloured dark green in the image. First, dihydroxyacetone phosphate (or glycerone phosphate) from glycolysis is used by the cytosolic enzyme glycerol-3-phosphate dehydrogenase [NAD(+)] to synthesize sn-glycerol 3-phosphate. Second, the mitochondrial outer membrane enzyme glycerol-3-phosphate acyltransferase esterifies an acyl-group to the sn-1 position of sn-glycerol 3-phosphate to form 1-acyl-sn-glycerol 3-phosphate (lysophosphatidic acid or LPA). The next three steps are localized to the endoplasmic reticulum membrane. The enzyme 1-acyl-sn-glycerol-3-phosphate acyltransferase converts LPA into phosphatidic acid (1,2-diacyl-sn-glycerol 3-phosphate) by esterifying an acyl-group to the sn-2 position of the glycerol backbone. Next, magnesium-dependent phosphatidate phosphatase catalyzes the conversion of phosphatidic acid into diacylglycerol. Last, the enzyme diacylglycerol O-acyltransferase synthesizes triacylglycerol from diacylglycerol and a fatty acyl-CoA.

Reactions among these elements
1. Dihydroxyacetone phosphate + NADH => Glycerol 3-phosphate + NAD; catalysed by Glycerol-3-phosphate dehydrogenase [NAD(+)], cytoplasmic (GPD1)
2. α-Linolenoyl-CoA + Glycerol 3-phosphate => Coenzyme A + LysoPA(18:3(9Z,12Z,15Z)/0:0); catalysed by Glycerol-3-phosphate acyltransferase (GNPAT)
3. LysoPA(18:3(9Z,12Z,15Z)/0:0) + Linoleoyl-CoA => Coenzyme A + PA(18:3(9Z,12Z,15Z)/18:2(9Z,12Z)); catalysed by 1-Acyl-sn-glycerol-3-phosphate acyltransferase
4. PA(18:3(9Z,12Z,15Z)/18:2(9Z,12Z)) + Water => DG(18:3(9Z,12Z,15Z)/18:2(9Z,12Z)/0:0) + Phosphate; catalysed by Phosphatidate phosphatase
5. DG(18:3(9Z,12Z,15Z)/18:2(9Z,12Z)/0:0) + Eicosapentaenoyl-CoA => TG(18:3(9Z,12Z,15Z)/18:2(9Z,12Z)/20:5(5Z,8Z,11Z,14Z,17Z))[iso6] + Coenzyme A; catalysed by Diacylglycerol O-acyltransferase

Proteins
Glycerol-3-phosphate dehydrogenase [NAD(+)], cytoplasmic (GPD1, Q5EA88)

Metabolites
Coenzyme A; DG(18:3(9Z,12Z,15Z)/18:2(9Z,12Z)/0:0); Dihydroxyacetone phosphate; Eicosapentaenoyl-CoA; Glycerol 3-phosphate; Hydrogen Ion; Linoleoyl-CoA; LysoPA(18:3(9Z,12Z,15Z)/0:0); NAD; NADH; PA(18:3(9Z,12Z,15Z)/18:2(9Z,12Z)); Phosphate; TG(18:3(9Z,12Z,15Z)/18:2(9Z,12Z)/20:5(5Z,8Z,11Z,14Z,17Z))[iso6]; Water; α-Linolenoyl-CoA

References
PMID 16305752, PMID 16276094, PMID 11860120, PMID 19393038, PMID 11827942, PMID 12077321

Pathway: De Novo Triacylglycerol Biosynthesis TG(18:3(9Z,12Z,15Z)/18:2(9Z,12Z)/20:5(5Z,8Z,11Z,14Z,17Z)) (SMP0151015)